AGORA2 Enterococcus faecalis M7: Thiamine metabolism
Organism: Enterococcus faecalis M7
11 reactions and 20 genes.

- Adenylyl-[ThiS protein] + S-sulfanylcysteine-[IscS protein] + NADPH <-> AMP + HS-[IscS protein] + NADP+ + Thiocarboxy-[ThiS protein] in the cytosol. tRNA uracil 4-sulfurtransferase, encoded by 1111677.3.2165_15.peg.
- ATP + L-cysteine + 1-deoxy-D-xylulose 5-phosphate + L-tyrosine -> 4-Hydroxy-benzyl alcohol + 4-Methyl-5-(2-phosphoethyl)-thiazole + L-alanine + AMP + CO2 + H2O + H+ + Diphosphate in the cytosol. thiazole phosphate synthesis, encoded by unknown genes and (EFM7_RS07445 or WP_002360007.1 or WP_002356959.1 or EFM7_RS04310 or WP_002413695.1) and unknown gene. MetaNetX MNXR69971.
- 2-Methyl-4-amino-5-hydroxymethylpyrimidine diphosphate + 4-Methyl-5-(2-phosphoethyl)-thiazole + H+ -> Diphosphate + Thiamin monophosphate in the cytosol. thiamine-phosphate diphosphorylase (EC 2.5.1.3), encoded by EFM7_RS13255. MetaNetX MNXR55960.
- ATP + Thiamin monophosphate -> ADP + Thiamine diphosphate in the cytosol. thiamine-phosphate kinase (EC 2.7.4.16), encoded by WP_002355777.1 or EFM7_RS05630.
- 2-Methyl-4-amino-5-hydroxymethylpyrimidine diphosphate + 4-Methyl-5-[2-(phosphonooxy)ethyl]-1,3-thiazole-2-carboxylate + 2 H+ <-> CO2 + Diphosphate + Thiamin monophosphate in the cytosol. Thiamine-phosphate diphosphorylase, encoded by 1111677.3.1964_5.peg.
- ATP + Thiamin -> AMP + H+ + Thiamine diphosphate in the cytosol. Thiamin Pyrophosphokinase (Ec 2.7.6.2), encoded by EFM7_RS04100. KEGG R00619; MetaNetX MNXR104886.
- ATP + Thiamin -> ADP + H+ + Thiamin monophosphate in the cytosol. thiamine kinase (EC 2.7.1.89), encoded by WP_002362153.1.
- H2O + Thiamin -> 4-Amino-5-hydroxymethyl-2-methylpyrimidine + 4-Methyl-5-(2-hydroxyethyl)-thiazole + H+ in the cytosol. thiaminase (EC 3.5.99.2), encoded by EFM7_RS13210 or (EFM7_RS14955 or WP_002355352.1 or EFM7_RS15030). MetaNetX MNXR5106.
- 4-Amino-5-hydroxymethyl-2-methylpyrimidine + ATP -> 4-Amino-2-methyl-5-phosphomethylpyrimidine + ADP + H+ in the cytosol. hydroxymethylpyrimidine kinase (ATP) (EC 2.7.1.49), encoded by EFM7_RS13250. MetaNetX MNXR2985.
- 4-Amino-2-methyl-5-phosphomethylpyrimidine + ATP -> 2-Methyl-4-amino-5-hydroxymethylpyrimidine diphosphate + ADP in the cytosol. phosphomethylpyrimidine kinase (EC 2.7.4.7), encoded by 1111677.3.1963_18.peg. MetaNetX MNXR69768.
- 4-Methyl-5-(2-hydroxyethyl)-thiazole + ATP -> 4-Methyl-5-(2-phosphoethyl)-thiazole + ADP + H+ in the cytosol. hydroxyethylthiazole kinase (EC 2.7.1.50), encoded by WP_002397896.1 or EFM7_RS13260. MetaNetX MNXR2946.

Genes: WP_002397896.1, EFM7_RS13260, EFM7_RS13250, 1111677.3.1963_18.peg, 1111677.3.2165_15.peg, EFM7_RS07445, WP_002360007.1, WP_002356959.1, EFM7_RS04310, WP_002413695.1, EFM7_RS04100, WP_002362153.1, EFM7_RS13210, EFM7_RS14955, WP_002355352.1, EFM7_RS15030, WP_002355777.1, EFM7_RS05630, EFM7_RS13255, 1111677.3.1964_5.peg